Pyruvate metabolism in an organism or community that the file does not name
Subsystem of model_acaldus2 (ruirnunes/MicrobialCommunity), a genome-scale metabolic model of an organism or community that the file does not name. It holds 15 reactions and 20 genes.

1. ATP + Acetate + CoA <=> ADP + Acetyl-CoA + Orthophosphate, EC 6.2.1.13
   Acetate + CoA + ATP <=> ADP + Orthophosphate + Acetyl-CoA  (cytoplasmic)
   Genes: Atc_1528

2. Acetyl-CoA + Orthophosphate <=> CoA + Acetyl phosphate, EC 2.3.1.8
   Orthophosphate + Acetyl-CoA <=> CoA + Acetyl phosphate  (cytoplasmic)
   Genes: Atc_1534

3. ATP + Acetate <=> ADP + Acetyl phosphate, EC 2.7.2.1, 2.7.2.15
   Acetate + ATP <=> ADP + Acetyl phosphate  (cytoplasmic)
   Genes: Atc_1324

4. Acetyl-CoA + 3-Methyl-2-oxobutanoic acid + H2O => alpha-Isopropylmalate + CoA, EC 2.3.3.13
   H2O + 3-Methyl-2-oxobutanoic acid + Acetyl-CoA => CoA + alpha-Isopropylmalate  (cytoplasmic)
   Genes: Atc_2403

5. ATP + Acetyl-CoA + HCO3- => ADP + Orthophosphate + Malonyl-CoA, EC 6.4.1.2
   ATP + HCO3- + Acetyl-CoA + H+ => ADP + Orthophosphate + Malonyl-CoA  (cytoplasmic)
   Genes: Atc_2872

6. Acetaldehyde + CoA + NAD+ <=> Acetyl-CoA + NADH + H+, EC 1.2.1.10
   CoA + NAD+ + Acetaldehyde <=> NADH + Acetyl-CoA + H+  (cytoplasmic)
   Genes: Atc_0693

7. Methylglyoxal + Glutathione => (R)-S-Lactoylglutathione, EC 4.4.1.5
   Methylglyoxal + Glutathione => (R)-S-Lactoylglutathione  (cytoplasmic)
   Genes: Atc_2454

8. Methylglyoxal + NADH + H+ => NAD+ + (R)-Lactaldehyde, EC 1.1.1.78, 1.1.1.79
   Methylglyoxal + NADH + H+ => NAD+ + (R)-Lactaldehyde  (cytoplasmic)
   Genes: Atc_0484

9. (S)-Malate <=> Fumarate + H2O, EC 4.2.1.2
   (S)-Malate <=> Fumarate + H2O  (cytoplasmic)
   Genes: Atc_0409

10. (S)-Malate + NAD+ <=> Oxaloacetate + NADH + H+, EC 1.1.1.37, 1.1.1.299
   (S)-Malate + NAD+ <=> Oxaloacetate + NADH + H+  (cytoplasmic)
   Genes: Atc_0814

11. Oxaloacetate => Pyruvate + CO2, EC 1.1.1.38, 1.1.1.40, 4.1.1.112
   Oxaloacetate => CO2 + Pyruvate  (cytoplasmic)

12. ATP + Pyruvate + H2O <=> AMP + Phosphoenolpyruvate + Orthophosphate, EC 2.7.9.2
   ATP + H2O + Pyruvate <=> Phosphoenolpyruvate + AMP + Orthophosphate  (cytoplasmic)
   Genes: Atc_1330

13. H2O + Phosphoenolpyruvate + CO2 => Orthophosphate + Oxaloacetate, EC 4.1.1.31
   Phosphoenolpyruvate + CO2 + H2O => Orthophosphate + Oxaloacetate  (cytoplasmic)
   Genes: Atc_1791

14. ADP + Phosphoenolpyruvate => ATP + Pyruvate, EC 2.7.1.40
   ADP + Phosphoenolpyruvate => ATP + Pyruvate  (cytoplasmic)
   Genes: Atc_0074 or Atc_1530

15. Pyruvate + Thiamin diphosphate => 2-(alpha-Hydroxyethyl)thiamine diphosphate + CO2, EC 4.1.1.1, 2.2.1.6, 1.2.4.1
   Thiamin diphosphate + Pyruvate => 2-(alpha-Hydroxyethyl)thiamine diphosphate + CO2  (cytoplasmic)
   Genes: Atc_1766 or Atc_0280 or Atc_0279 or Atc_1765 or Atc_1327 or Atc_1326

Genes: Atc_1330, Atc_1534, Atc_1791, Atc_1528, Atc_2454, Atc_0484, Atc_2403, Atc_0409, Atc_0074, Atc_1530, Atc_1324, Atc_1766, Atc_0280, Atc_0279, Atc_1765, Atc_1327, Atc_1326, Atc_2872, Atc_0814, Atc_0693